Reactions with no subsystem in an organism or community that the file does not name (part 88 of 106)
Subsystem of modelKMX_PHO (edkerk/pcSecYeastSpecies), a genome-scale metabolic model of an organism or community that the file does not name. It holds 17128 reactions and 738 genes.

15616. r_KLMA_70370_peptide_translation
   561 ATP + 1122 H2O + 561 GTP + 24 Val-tRNA(Val) + 18 Ile-tRNA(Ile) + 27 Leu-tRNA(Leu) + 5 Trp-tRNA(Trp) + 8 Met-tRNA(Met) + 7 Cys-tRNA(Cys) + 9 His-tRNA(His) + 13 Tyr-tRNA(Tyr) + 16 Ala-tRNA(Ala) + 14 Asn-tRNA(Asn) + 14 Gln-tRNA(Gln) + 14 Gly-tRNA(Gly) + 15 Lys-tRNA(Lys) + 9 Phe-tRNA(Phe) + 11 Pro-tRNA(Pro) + 17 Ser-tRNA(Ser) + 11 Thr-tRNA(Thr) + 20 Asp-tRNA(Asp) + 14 s_0428 + 14 s_0748 → 1122 H+ + 561 ADP + 1122 phosphate + 561 GDP + 24 tRNA(Val), cytoplasmic + 18 tRNA(Ile), cytoplasmic + 27 tRNA(Leu), cytoplasmic + 5 tRNA(Trp), cytoplasmic + 8 tRNA(Met), cytoplasmic + 7 tRNA(Cys), cytoplasmic + 9 tRNA(His), cytoplasmic + 13 tRNA(Tyr), cytoplasmic + 16 tRNA(Ala), cytoplasmic + 14 tRNA(Asn), cytoplasmic + 14 tRNA(Gln), cytoplasmic + 14 tRNA(Gly), cytoplasmic + 15 tRNA(Lys), cytoplasmic + 9 tRNA(Phe), cytoplasmic + 11 tRNA(Pro), cytoplasmic + 17 tRNA(Ser), cytoplasmic + 11 tRNA(Thr), cytoplasmic + 20 tRNA(Asp), cytoplasmic + KLMA 70370 peptide + 14 s_1583 + 14 s_1591  (cytoplasm)

15617. r_KLMA_70371_peptide_translation
   1113 ATP + 2226 H2O + 1113 GTP + 19 Val-tRNA(Val) + 34 Ile-tRNA(Ile) + 49 Leu-tRNA(Leu) + 12 Trp-tRNA(Trp) + 15 Met-tRNA(Met) + 3 Cys-tRNA(Cys) + 13 His-tRNA(His) + 28 Tyr-tRNA(Tyr) + 32 Ala-tRNA(Ala) + 22 Asn-tRNA(Asn) + 15 Gln-tRNA(Gln) + 48 Gly-tRNA(Gly) + 41 Lys-tRNA(Lys) + 29 Phe-tRNA(Phe) + 35 Pro-tRNA(Pro) + 25 Ser-tRNA(Ser) + 36 Thr-tRNA(Thr) + 39 Asp-tRNA(Asp) + 19 s_0428 + 42 s_0748 → 2226 H+ + 1113 ADP + 2226 phosphate + 1113 GDP + 19 tRNA(Val), cytoplasmic + 34 tRNA(Ile), cytoplasmic + 49 tRNA(Leu), cytoplasmic + 12 tRNA(Trp), cytoplasmic + 15 tRNA(Met), cytoplasmic + 3 tRNA(Cys), cytoplasmic + 13 tRNA(His), cytoplasmic + 28 tRNA(Tyr), cytoplasmic + 32 tRNA(Ala), cytoplasmic + 22 tRNA(Asn), cytoplasmic + 15 tRNA(Gln), cytoplasmic + 48 tRNA(Gly), cytoplasmic + 41 tRNA(Lys), cytoplasmic + 29 tRNA(Phe), cytoplasmic + 35 tRNA(Pro), cytoplasmic + 25 tRNA(Ser), cytoplasmic + 36 tRNA(Thr), cytoplasmic + 39 tRNA(Asp), cytoplasmic + KLMA 70371 peptide + 19 s_1583 + 42 s_1591  (cytoplasm)

15618. r_KLMA_70377_peptide_translation
   1095 ATP + 2190 H2O + 1095 GTP + 31 Val-tRNA(Val) + 35 Ile-tRNA(Ile) + 49 Leu-tRNA(Leu) + 4 Trp-tRNA(Trp) + 16 Met-tRNA(Met) + 3 Cys-tRNA(Cys) + 16 His-tRNA(His) + 18 Tyr-tRNA(Tyr) + 47 Ala-tRNA(Ala) + 21 Asn-tRNA(Asn) + 20 Gln-tRNA(Gln) + 43 Gly-tRNA(Gly) + 32 Lys-tRNA(Lys) + 21 Phe-tRNA(Phe) + 17 Pro-tRNA(Pro) + 43 Ser-tRNA(Ser) + 36 Thr-tRNA(Thr) + 39 Asp-tRNA(Asp) + 23 s_0428 + 33 s_0748 → 2190 H+ + 1095 ADP + 2190 phosphate + 1095 GDP + 31 tRNA(Val), cytoplasmic + 35 tRNA(Ile), cytoplasmic + 49 tRNA(Leu), cytoplasmic + 4 tRNA(Trp), cytoplasmic + 16 tRNA(Met), cytoplasmic + 3 tRNA(Cys), cytoplasmic + 16 tRNA(His), cytoplasmic + 18 tRNA(Tyr), cytoplasmic + 47 tRNA(Ala), cytoplasmic + 21 tRNA(Asn), cytoplasmic + 20 tRNA(Gln), cytoplasmic + 43 tRNA(Gly), cytoplasmic + 32 tRNA(Lys), cytoplasmic + 21 tRNA(Phe), cytoplasmic + 17 tRNA(Pro), cytoplasmic + 43 tRNA(Ser), cytoplasmic + 36 tRNA(Thr), cytoplasmic + 39 tRNA(Asp), cytoplasmic + KLMA 70377 peptide + 23 s_1583 + 33 s_1591  (cytoplasm)

15619. r_KLMA_70381_peptide_translation
   1269 ATP + 2538 H2O + 1269 GTP + 44 Val-tRNA(Val) + 45 Ile-tRNA(Ile) + 54 Leu-tRNA(Leu) + 11 Trp-tRNA(Trp) + 18 Met-tRNA(Met) + 11 Cys-tRNA(Cys) + 13 His-tRNA(His) + 29 Tyr-tRNA(Tyr) + 49 Ala-tRNA(Ala) + 33 Asn-tRNA(Asn) + 21 Gln-tRNA(Gln) + 41 Gly-tRNA(Gly) + 34 Lys-tRNA(Lys) + 46 Phe-tRNA(Phe) + 28 Pro-tRNA(Pro) + 46 Ser-tRNA(Ser) + 34 Thr-tRNA(Thr) + 24 Asp-tRNA(Asp) + 19 s_0428 + 34 s_0748 → 2538 H+ + 1269 ADP + 2538 phosphate + 1269 GDP + 44 tRNA(Val), cytoplasmic + 45 tRNA(Ile), cytoplasmic + 54 tRNA(Leu), cytoplasmic + 11 tRNA(Trp), cytoplasmic + 18 tRNA(Met), cytoplasmic + 11 tRNA(Cys), cytoplasmic + 13 tRNA(His), cytoplasmic + 29 tRNA(Tyr), cytoplasmic + 49 tRNA(Ala), cytoplasmic + 33 tRNA(Asn), cytoplasmic + 21 tRNA(Gln), cytoplasmic + 41 tRNA(Gly), cytoplasmic + 34 tRNA(Lys), cytoplasmic + 46 tRNA(Phe), cytoplasmic + 28 tRNA(Pro), cytoplasmic + 46 tRNA(Ser), cytoplasmic + 34 tRNA(Thr), cytoplasmic + 24 tRNA(Asp), cytoplasmic + KLMA 70381 peptide + 19 s_1583 + 34 s_1591  (cytoplasm)

15620. r_KLMA_70382_peptide_translation
   1263 ATP + 2526 H2O + 1263 GTP + 43 Val-tRNA(Val) + 50 Ile-tRNA(Ile) + 53 Leu-tRNA(Leu) + 11 Trp-tRNA(Trp) + 17 Met-tRNA(Met) + 11 Cys-tRNA(Cys) + 13 His-tRNA(His) + 31 Tyr-tRNA(Tyr) + 54 Ala-tRNA(Ala) + 33 Asn-tRNA(Asn) + 21 Gln-tRNA(Gln) + 37 Gly-tRNA(Gly) + 34 Lys-tRNA(Lys) + 45 Phe-tRNA(Phe) + 28 Pro-tRNA(Pro) + 48 Ser-tRNA(Ser) + 31 Thr-tRNA(Thr) + 22 Asp-tRNA(Asp) + 16 s_0428 + 33 s_0748 → 2526 H+ + 1263 ADP + 2526 phosphate + 1263 GDP + 43 tRNA(Val), cytoplasmic + 50 tRNA(Ile), cytoplasmic + 53 tRNA(Leu), cytoplasmic + 11 tRNA(Trp), cytoplasmic + 17 tRNA(Met), cytoplasmic + 11 tRNA(Cys), cytoplasmic + 13 tRNA(His), cytoplasmic + 31 tRNA(Tyr), cytoplasmic + 54 tRNA(Ala), cytoplasmic + 33 tRNA(Asn), cytoplasmic + 21 tRNA(Gln), cytoplasmic + 37 tRNA(Gly), cytoplasmic + 34 tRNA(Lys), cytoplasmic + 45 tRNA(Phe), cytoplasmic + 28 tRNA(Pro), cytoplasmic + 48 tRNA(Ser), cytoplasmic + 31 tRNA(Thr), cytoplasmic + 22 tRNA(Asp), cytoplasmic + KLMA 70382 peptide + 16 s_1583 + 33 s_1591  (cytoplasm)

15621. r_KLMA_70383_peptide_translation
   1269 ATP + 2538 H2O + 1269 GTP + 46 Val-tRNA(Val) + 51 Ile-tRNA(Ile) + 47 Leu-tRNA(Leu) + 11 Trp-tRNA(Trp) + 17 Met-tRNA(Met) + 11 Cys-tRNA(Cys) + 15 His-tRNA(His) + 31 Tyr-tRNA(Tyr) + 50 Ala-tRNA(Ala) + 31 Asn-tRNA(Asn) + 18 Gln-tRNA(Gln) + 38 Gly-tRNA(Gly) + 33 Lys-tRNA(Lys) + 46 Phe-tRNA(Phe) + 28 Pro-tRNA(Pro) + 51 Ser-tRNA(Ser) + 35 Thr-tRNA(Thr) + 24 Asp-tRNA(Asp) + 18 s_0428 + 33 s_0748 → 2538 H+ + 1269 ADP + 2538 phosphate + 1269 GDP + 46 tRNA(Val), cytoplasmic + 51 tRNA(Ile), cytoplasmic + 47 tRNA(Leu), cytoplasmic + 11 tRNA(Trp), cytoplasmic + 17 tRNA(Met), cytoplasmic + 11 tRNA(Cys), cytoplasmic + 15 tRNA(His), cytoplasmic + 31 tRNA(Tyr), cytoplasmic + 50 tRNA(Ala), cytoplasmic + 31 tRNA(Asn), cytoplasmic + 18 tRNA(Gln), cytoplasmic + 38 tRNA(Gly), cytoplasmic + 33 tRNA(Lys), cytoplasmic + 46 tRNA(Phe), cytoplasmic + 28 tRNA(Pro), cytoplasmic + 51 tRNA(Ser), cytoplasmic + 35 tRNA(Thr), cytoplasmic + 24 tRNA(Asp), cytoplasmic + KLMA 70383 peptide + 18 s_1583 + 33 s_1591  (cytoplasm)

15622. r_KLMA_70384_peptide_translation
   1159 ATP + 2318 H2O + 1159 GTP + 48 Val-tRNA(Val) + 51 Ile-tRNA(Ile) + 52 Leu-tRNA(Leu) + 17 Trp-tRNA(Trp) + 21 Met-tRNA(Met) + 9 Cys-tRNA(Cys) + 5 His-tRNA(His) + 16 Tyr-tRNA(Tyr) + 48 Ala-tRNA(Ala) + 19 Asn-tRNA(Asn) + 16 Gln-tRNA(Gln) + 50 Gly-tRNA(Gly) + 20 Lys-tRNA(Lys) + 35 Phe-tRNA(Phe) + 21 Pro-tRNA(Pro) + 61 Ser-tRNA(Ser) + 30 Thr-tRNA(Thr) + 27 Asp-tRNA(Asp) + 15 s_0428 + 18 s_0748 → 2318 H+ + 1159 ADP + 2318 phosphate + 1159 GDP + 48 tRNA(Val), cytoplasmic + 51 tRNA(Ile), cytoplasmic + 52 tRNA(Leu), cytoplasmic + 17 tRNA(Trp), cytoplasmic + 21 tRNA(Met), cytoplasmic + 9 tRNA(Cys), cytoplasmic + 5 tRNA(His), cytoplasmic + 16 tRNA(Tyr), cytoplasmic + 48 tRNA(Ala), cytoplasmic + 19 tRNA(Asn), cytoplasmic + 16 tRNA(Gln), cytoplasmic + 50 tRNA(Gly), cytoplasmic + 20 tRNA(Lys), cytoplasmic + 35 tRNA(Phe), cytoplasmic + 21 tRNA(Pro), cytoplasmic + 61 tRNA(Ser), cytoplasmic + 30 tRNA(Thr), cytoplasmic + 27 tRNA(Asp), cytoplasmic + KLMA 70384 peptide + 15 s_1583 + 18 s_1591  (cytoplasm)

15623. r_KLMA_70385_peptide_translation
   625 ATP + 1250 H2O + 625 GTP + 38 Val-tRNA(Val) + 17 Ile-tRNA(Ile) + 26 Leu-tRNA(Leu) + 2 Trp-tRNA(Trp) + 6 Met-tRNA(Met) + 3 Cys-tRNA(Cys) + 2 His-tRNA(His) + 9 Tyr-tRNA(Tyr) + 18 Ala-tRNA(Ala) + 13 Asn-tRNA(Asn) + 15 Gln-tRNA(Gln) + 17 Gly-tRNA(Gly) + 22 Lys-tRNA(Lys) + 15 Phe-tRNA(Phe) + 14 Pro-tRNA(Pro) + 23 Ser-tRNA(Ser) + 18 Thr-tRNA(Thr) + 20 Asp-tRNA(Asp) + 15 s_0428 + 19 s_0748 → 1250 H+ + 625 ADP + 1250 phosphate + 625 GDP + 38 tRNA(Val), cytoplasmic + 17 tRNA(Ile), cytoplasmic + 26 tRNA(Leu), cytoplasmic + 2 tRNA(Trp), cytoplasmic + 6 tRNA(Met), cytoplasmic + 3 tRNA(Cys), cytoplasmic + 2 tRNA(His), cytoplasmic + 9 tRNA(Tyr), cytoplasmic + 18 tRNA(Ala), cytoplasmic + 13 tRNA(Asn), cytoplasmic + 15 tRNA(Gln), cytoplasmic + 17 tRNA(Gly), cytoplasmic + 22 tRNA(Lys), cytoplasmic + 15 tRNA(Phe), cytoplasmic + 14 tRNA(Pro), cytoplasmic + 23 tRNA(Ser), cytoplasmic + 18 tRNA(Thr), cytoplasmic + 20 tRNA(Asp), cytoplasmic + KLMA 70385 peptide + 15 s_1583 + 19 s_1591  (cytoplasm)

15624. r_KLMA_70404_peptide_translation
   637 ATP + 1274 H2O + 637 GTP + 17 Val-tRNA(Val) + 15 Ile-tRNA(Ile) + 33 Leu-tRNA(Leu) + 8 Trp-tRNA(Trp) + 6 Met-tRNA(Met) + 6 Cys-tRNA(Cys) + 15 His-tRNA(His) + 15 Tyr-tRNA(Tyr) + 17 Ala-tRNA(Ala) + 12 Asn-tRNA(Asn) + 19 Gln-tRNA(Gln) + 18 Gly-tRNA(Gly) + 8 Lys-tRNA(Lys) + 16 Phe-tRNA(Phe) + 15 Pro-tRNA(Pro) + 22 Ser-tRNA(Ser) + 15 Thr-tRNA(Thr) + 16 Asp-tRNA(Asp) + 20 s_0428 + 25 s_0748 → 1274 H+ + 637 ADP + 1274 phosphate + 637 GDP + 17 tRNA(Val), cytoplasmic + 15 tRNA(Ile), cytoplasmic + 33 tRNA(Leu), cytoplasmic + 8 tRNA(Trp), cytoplasmic + 6 tRNA(Met), cytoplasmic + 6 tRNA(Cys), cytoplasmic + 15 tRNA(His), cytoplasmic + 15 tRNA(Tyr), cytoplasmic + 17 tRNA(Ala), cytoplasmic + 12 tRNA(Asn), cytoplasmic + 19 tRNA(Gln), cytoplasmic + 18 tRNA(Gly), cytoplasmic + 8 tRNA(Lys), cytoplasmic + 16 tRNA(Phe), cytoplasmic + 15 tRNA(Pro), cytoplasmic + 22 tRNA(Ser), cytoplasmic + 15 tRNA(Thr), cytoplasmic + 16 tRNA(Asp), cytoplasmic + KLMA 70404 peptide + 20 s_1583 + 25 s_1591  (cytoplasm)

15625. r_KLMA_70424_peptide_translation
   1131 ATP + 2262 H2O + 1131 GTP + 42 Val-tRNA(Val) + 32 Ile-tRNA(Ile) + 70 Leu-tRNA(Leu) + 7 Trp-tRNA(Trp) + 12 Met-tRNA(Met) + 6 Cys-tRNA(Cys) + 20 His-tRNA(His) + 23 Tyr-tRNA(Tyr) + 42 Ala-tRNA(Ala) + 20 Asn-tRNA(Asn) + 20 Gln-tRNA(Gln) + 36 Gly-tRNA(Gly) + 24 Lys-tRNA(Lys) + 43 Phe-tRNA(Phe) + 18 Pro-tRNA(Pro) + 47 Ser-tRNA(Ser) + 32 Thr-tRNA(Thr) + 24 Asp-tRNA(Asp) + 23 s_0428 + 24 s_0748 → 2262 H+ + 1131 ADP + 2262 phosphate + 1131 GDP + 42 tRNA(Val), cytoplasmic + 32 tRNA(Ile), cytoplasmic + 70 tRNA(Leu), cytoplasmic + 7 tRNA(Trp), cytoplasmic + 12 tRNA(Met), cytoplasmic + 6 tRNA(Cys), cytoplasmic + 20 tRNA(His), cytoplasmic + 23 tRNA(Tyr), cytoplasmic + 42 tRNA(Ala), cytoplasmic + 20 tRNA(Asn), cytoplasmic + 20 tRNA(Gln), cytoplasmic + 36 tRNA(Gly), cytoplasmic + 24 tRNA(Lys), cytoplasmic + 43 tRNA(Phe), cytoplasmic + 18 tRNA(Pro), cytoplasmic + 47 tRNA(Ser), cytoplasmic + 32 tRNA(Thr), cytoplasmic + 24 tRNA(Asp), cytoplasmic + KLMA 70424 peptide + 23 s_1583 + 24 s_1591  (cytoplasm)

15626. r_KLMA_70426_peptide_translation
   1869 ATP + 3738 H2O + 1869 GTP + 76 Val-tRNA(Val) + 47 Ile-tRNA(Ile) + 79 Leu-tRNA(Leu) + 10 Trp-tRNA(Trp) + 13 Met-tRNA(Met) + 7 Cys-tRNA(Cys) + 21 His-tRNA(His) + 27 Tyr-tRNA(Tyr) + 97 Ala-tRNA(Ala) + 42 Asn-tRNA(Asn) + 38 Gln-tRNA(Gln) + 79 Gly-tRNA(Gly) + 56 Lys-tRNA(Lys) + 45 Phe-tRNA(Phe) + 40 Pro-tRNA(Pro) + 68 Ser-tRNA(Ser) + 53 Thr-tRNA(Thr) + 42 Asp-tRNA(Asp) + 48 s_0428 + 46 s_0748 → 3738 H+ + 1869 ADP + 3738 phosphate + 1869 GDP + 76 tRNA(Val), cytoplasmic + 47 tRNA(Ile), cytoplasmic + 79 tRNA(Leu), cytoplasmic + 10 tRNA(Trp), cytoplasmic + 13 tRNA(Met), cytoplasmic + 7 tRNA(Cys), cytoplasmic + 21 tRNA(His), cytoplasmic + 27 tRNA(Tyr), cytoplasmic + 97 tRNA(Ala), cytoplasmic + 42 tRNA(Asn), cytoplasmic + 38 tRNA(Gln), cytoplasmic + 79 tRNA(Gly), cytoplasmic + 56 tRNA(Lys), cytoplasmic + 45 tRNA(Phe), cytoplasmic + 40 tRNA(Pro), cytoplasmic + 68 tRNA(Ser), cytoplasmic + 53 tRNA(Thr), cytoplasmic + 42 tRNA(Asp), cytoplasmic + KLMA 70426 peptide + 48 s_1583 + 46 s_1591  (cytoplasm)

15627. r_KLMA_70427_peptide_translation
   773 ATP + 1546 H2O + 773 GTP + 21 Val-tRNA(Val) + 19 Ile-tRNA(Ile) + 29 Leu-tRNA(Leu) + 7 Trp-tRNA(Trp) + 11 Met-tRNA(Met) + 7 Cys-tRNA(Cys) + 15 His-tRNA(His) + 24 Tyr-tRNA(Tyr) + 11 Ala-tRNA(Ala) + 22 Asn-tRNA(Asn) + 13 Gln-tRNA(Gln) + 20 Gly-tRNA(Gly) + 14 Lys-tRNA(Lys) + 27 Phe-tRNA(Phe) + 24 Pro-tRNA(Pro) + 25 Ser-tRNA(Ser) + 21 Thr-tRNA(Thr) + 24 Asp-tRNA(Asp) + 23 s_0428 + 29 s_0748 → 1546 H+ + 773 ADP + 1546 phosphate + 773 GDP + 21 tRNA(Val), cytoplasmic + 19 tRNA(Ile), cytoplasmic + 29 tRNA(Leu), cytoplasmic + 7 tRNA(Trp), cytoplasmic + 11 tRNA(Met), cytoplasmic + 7 tRNA(Cys), cytoplasmic + 15 tRNA(His), cytoplasmic + 24 tRNA(Tyr), cytoplasmic + 11 tRNA(Ala), cytoplasmic + 22 tRNA(Asn), cytoplasmic + 13 tRNA(Gln), cytoplasmic + 20 tRNA(Gly), cytoplasmic + 14 tRNA(Lys), cytoplasmic + 27 tRNA(Phe), cytoplasmic + 24 tRNA(Pro), cytoplasmic + 25 tRNA(Ser), cytoplasmic + 21 tRNA(Thr), cytoplasmic + 24 tRNA(Asp), cytoplasmic + KLMA 70427 peptide + 23 s_1583 + 29 s_1591  (cytoplasm)

15628. r_KLMA_70429_peptide_translation
   1147 ATP + 2294 H2O + 1147 GTP + 35 Val-tRNA(Val) + 27 Ile-tRNA(Ile) + 45 Leu-tRNA(Leu) + 12 Trp-tRNA(Trp) + 14 Met-tRNA(Met) + 8 Cys-tRNA(Cys) + 15 His-tRNA(His) + 18 Tyr-tRNA(Tyr) + 43 Ala-tRNA(Ala) + 21 Asn-tRNA(Asn) + 31 Gln-tRNA(Gln) + 37 Gly-tRNA(Gly) + 42 Lys-tRNA(Lys) + 26 Phe-tRNA(Phe) + 19 Pro-tRNA(Pro) + 56 Ser-tRNA(Ser) + 31 Thr-tRNA(Thr) + 34 Asp-tRNA(Asp) + 22 s_0428 + 37 s_0748 → 2294 H+ + 1147 ADP + 2294 phosphate + 1147 GDP + 35 tRNA(Val), cytoplasmic + 27 tRNA(Ile), cytoplasmic + 45 tRNA(Leu), cytoplasmic + 12 tRNA(Trp), cytoplasmic + 14 tRNA(Met), cytoplasmic + 8 tRNA(Cys), cytoplasmic + 15 tRNA(His), cytoplasmic + 18 tRNA(Tyr), cytoplasmic + 43 tRNA(Ala), cytoplasmic + 21 tRNA(Asn), cytoplasmic + 31 tRNA(Gln), cytoplasmic + 37 tRNA(Gly), cytoplasmic + 42 tRNA(Lys), cytoplasmic + 26 tRNA(Phe), cytoplasmic + 19 tRNA(Pro), cytoplasmic + 56 tRNA(Ser), cytoplasmic + 31 tRNA(Thr), cytoplasmic + 34 tRNA(Asp), cytoplasmic + KLMA 70429 peptide + 22 s_1583 + 37 s_1591  (cytoplasm)

15629. r_KLMA_70436_peptide_translation
   1415 ATP + 2830 H2O + 1415 GTP + 55 Val-tRNA(Val) + 57 Ile-tRNA(Ile) + 80 Leu-tRNA(Leu) + 4 Trp-tRNA(Trp) + 20 Met-tRNA(Met) + 10 Cys-tRNA(Cys) + 20 His-tRNA(His) + 25 Tyr-tRNA(Tyr) + 49 Ala-tRNA(Ala) + 25 Asn-tRNA(Asn) + 14 Gln-tRNA(Gln) + 43 Gly-tRNA(Gly) + 36 Lys-tRNA(Lys) + 33 Phe-tRNA(Phe) + 31 Pro-tRNA(Pro) + 74 Ser-tRNA(Ser) + 45 Thr-tRNA(Thr) + 24 Asp-tRNA(Asp) + 30 s_0428 + 32 s_0748 → 2830 H+ + 1415 ADP + 2830 phosphate + 1415 GDP + 55 tRNA(Val), cytoplasmic + 57 tRNA(Ile), cytoplasmic + 80 tRNA(Leu), cytoplasmic + 4 tRNA(Trp), cytoplasmic + 20 tRNA(Met), cytoplasmic + 10 tRNA(Cys), cytoplasmic + 20 tRNA(His), cytoplasmic + 25 tRNA(Tyr), cytoplasmic + 49 tRNA(Ala), cytoplasmic + 25 tRNA(Asn), cytoplasmic + 14 tRNA(Gln), cytoplasmic + 43 tRNA(Gly), cytoplasmic + 36 tRNA(Lys), cytoplasmic + 33 tRNA(Phe), cytoplasmic + 31 tRNA(Pro), cytoplasmic + 74 tRNA(Ser), cytoplasmic + 45 tRNA(Thr), cytoplasmic + 24 tRNA(Asp), cytoplasmic + KLMA 70436 peptide + 30 s_1583 + 32 s_1591  (cytoplasm)

15630. r_KLMA_70443_peptide_translation
   1059 ATP + 2118 H2O + 1059 GTP + 41 Val-tRNA(Val) + 30 Ile-tRNA(Ile) + 49 Leu-tRNA(Leu) + 5 Trp-tRNA(Trp) + 14 Met-tRNA(Met) + 6 Cys-tRNA(Cys) + 13 His-tRNA(His) + 21 Tyr-tRNA(Tyr) + 44 Ala-tRNA(Ala) + 26 Asn-tRNA(Asn) + 14 Gln-tRNA(Gln) + 35 Gly-tRNA(Gly) + 38 Lys-tRNA(Lys) + 19 Phe-tRNA(Phe) + 22 Pro-tRNA(Pro) + 26 Ser-tRNA(Ser) + 35 Thr-tRNA(Thr) + 36 Asp-tRNA(Asp) + 26 s_0428 + 29 s_0748 → 2118 H+ + 1059 ADP + 2118 phosphate + 1059 GDP + 41 tRNA(Val), cytoplasmic + 30 tRNA(Ile), cytoplasmic + 49 tRNA(Leu), cytoplasmic + 5 tRNA(Trp), cytoplasmic + 14 tRNA(Met), cytoplasmic + 6 tRNA(Cys), cytoplasmic + 13 tRNA(His), cytoplasmic + 21 tRNA(Tyr), cytoplasmic + 44 tRNA(Ala), cytoplasmic + 26 tRNA(Asn), cytoplasmic + 14 tRNA(Gln), cytoplasmic + 35 tRNA(Gly), cytoplasmic + 38 tRNA(Lys), cytoplasmic + 19 tRNA(Phe), cytoplasmic + 22 tRNA(Pro), cytoplasmic + 26 tRNA(Ser), cytoplasmic + 35 tRNA(Thr), cytoplasmic + 36 tRNA(Asp), cytoplasmic + KLMA 70443 peptide + 26 s_1583 + 29 s_1591  (cytoplasm)

15631. r_KLMA_70444_peptide_translation
   951 ATP + 1902 H2O + 951 GTP + 29 Val-tRNA(Val) + 26 Ile-tRNA(Ile) + 53 Leu-tRNA(Leu) + 6 Trp-tRNA(Trp) + 16 Met-tRNA(Met) + 6 Cys-tRNA(Cys) + 16 His-tRNA(His) + 17 Tyr-tRNA(Tyr) + 25 Ala-tRNA(Ala) + 25 Asn-tRNA(Asn) + 16 Gln-tRNA(Gln) + 37 Gly-tRNA(Gly) + 27 Lys-tRNA(Lys) + 14 Phe-tRNA(Phe) + 26 Pro-tRNA(Pro) + 43 Ser-tRNA(Ser) + 23 Thr-tRNA(Thr) + 21 Asp-tRNA(Asp) + 20 s_0428 + 29 s_0748 → 1902 H+ + 951 ADP + 1902 phosphate + 951 GDP + 29 tRNA(Val), cytoplasmic + 26 tRNA(Ile), cytoplasmic + 53 tRNA(Leu), cytoplasmic + 6 tRNA(Trp), cytoplasmic + 16 tRNA(Met), cytoplasmic + 6 tRNA(Cys), cytoplasmic + 16 tRNA(His), cytoplasmic + 17 tRNA(Tyr), cytoplasmic + 25 tRNA(Ala), cytoplasmic + 25 tRNA(Asn), cytoplasmic + 16 tRNA(Gln), cytoplasmic + 37 tRNA(Gly), cytoplasmic + 27 tRNA(Lys), cytoplasmic + 14 tRNA(Phe), cytoplasmic + 26 tRNA(Pro), cytoplasmic + 43 tRNA(Ser), cytoplasmic + 23 tRNA(Thr), cytoplasmic + 21 tRNA(Asp), cytoplasmic + KLMA 70444 peptide + 20 s_1583 + 29 s_1591  (cytoplasm)

15632. r_KLMA_70448_peptide_translation
   903 ATP + 1806 H2O + 903 GTP + 30 Val-tRNA(Val) + 28 Ile-tRNA(Ile) + 38 Leu-tRNA(Leu) + 4 Trp-tRNA(Trp) + 17 Met-tRNA(Met) + 8 Cys-tRNA(Cys) + 4 His-tRNA(His) + 17 Tyr-tRNA(Tyr) + 22 Ala-tRNA(Ala) + 27 Asn-tRNA(Asn) + 16 Gln-tRNA(Gln) + 17 Gly-tRNA(Gly) + 45 Lys-tRNA(Lys) + 19 Phe-tRNA(Phe) + 19 Pro-tRNA(Pro) + 35 Ser-tRNA(Ser) + 21 Thr-tRNA(Thr) + 27 Asp-tRNA(Asp) + 27 s_0428 + 30 s_0748 → 1806 H+ + 903 ADP + 1806 phosphate + 903 GDP + 30 tRNA(Val), cytoplasmic + 28 tRNA(Ile), cytoplasmic + 38 tRNA(Leu), cytoplasmic + 4 tRNA(Trp), cytoplasmic + 17 tRNA(Met), cytoplasmic + 8 tRNA(Cys), cytoplasmic + 4 tRNA(His), cytoplasmic + 17 tRNA(Tyr), cytoplasmic + 22 tRNA(Ala), cytoplasmic + 27 tRNA(Asn), cytoplasmic + 16 tRNA(Gln), cytoplasmic + 17 tRNA(Gly), cytoplasmic + 45 tRNA(Lys), cytoplasmic + 19 tRNA(Phe), cytoplasmic + 19 tRNA(Pro), cytoplasmic + 35 tRNA(Ser), cytoplasmic + 21 tRNA(Thr), cytoplasmic + 27 tRNA(Asp), cytoplasmic + KLMA 70448 peptide + 27 s_1583 + 30 s_1591  (cytoplasm)

15633. r_KLMA_70455_peptide_translation
   551 ATP + 1102 H2O + 551 GTP + 20 Val-tRNA(Val) + 10 Ile-tRNA(Ile) + 30 Leu-tRNA(Leu) + 4 Trp-tRNA(Trp) + 7 Met-tRNA(Met) + Cys-tRNA(Cys) + 8 His-tRNA(His) + 7 Tyr-tRNA(Tyr) + 26 Ala-tRNA(Ala) + 9 Asn-tRNA(Asn) + 6 Gln-tRNA(Gln) + 28 Gly-tRNA(Gly) + 9 Lys-tRNA(Lys) + 30 Phe-tRNA(Phe) + 13 Pro-tRNA(Pro) + 21 Ser-tRNA(Ser) + 19 Thr-tRNA(Thr) + 8 Asp-tRNA(Asp) + 6 s_0428 + 13 s_0748 → 1102 H+ + 551 ADP + 1102 phosphate + 551 GDP + 20 tRNA(Val), cytoplasmic + 10 tRNA(Ile), cytoplasmic + 30 tRNA(Leu), cytoplasmic + 4 tRNA(Trp), cytoplasmic + 7 tRNA(Met), cytoplasmic + tRNA(Cys), cytoplasmic + 8 tRNA(His), cytoplasmic + 7 tRNA(Tyr), cytoplasmic + 26 tRNA(Ala), cytoplasmic + 9 tRNA(Asn), cytoplasmic + 6 tRNA(Gln), cytoplasmic + 28 tRNA(Gly), cytoplasmic + 9 tRNA(Lys), cytoplasmic + 30 tRNA(Phe), cytoplasmic + 13 tRNA(Pro), cytoplasmic + 21 tRNA(Ser), cytoplasmic + 19 tRNA(Thr), cytoplasmic + 8 tRNA(Asp), cytoplasmic + KLMA 70455 peptide + 6 s_1583 + 13 s_1591  (cytoplasm)

15634. r_KLMA_70456_peptide_translation
   1465 ATP + 2930 H2O + 1465 GTP + 41 Val-tRNA(Val) + 56 Ile-tRNA(Ile) + 64 Leu-tRNA(Leu) + 23 Trp-tRNA(Trp) + 14 Met-tRNA(Met) + 13 Cys-tRNA(Cys) + 15 His-tRNA(His) + 38 Tyr-tRNA(Tyr) + 44 Ala-tRNA(Ala) + 37 Asn-tRNA(Asn) + 19 Gln-tRNA(Gln) + 37 Gly-tRNA(Gly) + 46 Lys-tRNA(Lys) + 46 Phe-tRNA(Phe) + 31 Pro-tRNA(Pro) + 55 Ser-tRNA(Ser) + 47 Thr-tRNA(Thr) + 39 Asp-tRNA(Asp) + 33 s_0428 + 34 s_0748 → 2930 H+ + 1465 ADP + 2930 phosphate + 1465 GDP + 41 tRNA(Val), cytoplasmic + 56 tRNA(Ile), cytoplasmic + 64 tRNA(Leu), cytoplasmic + 23 tRNA(Trp), cytoplasmic + 14 tRNA(Met), cytoplasmic + 13 tRNA(Cys), cytoplasmic + 15 tRNA(His), cytoplasmic + 38 tRNA(Tyr), cytoplasmic + 44 tRNA(Ala), cytoplasmic + 37 tRNA(Asn), cytoplasmic + 19 tRNA(Gln), cytoplasmic + 37 tRNA(Gly), cytoplasmic + 46 tRNA(Lys), cytoplasmic + 46 tRNA(Phe), cytoplasmic + 31 tRNA(Pro), cytoplasmic + 55 tRNA(Ser), cytoplasmic + 47 tRNA(Thr), cytoplasmic + 39 tRNA(Asp), cytoplasmic + KLMA 70456 peptide + 33 s_1583 + 34 s_1591  (cytoplasm)

15635. r_KLMA_70459_peptide_translation
   959 ATP + 1918 H2O + 959 GTP + 35 Val-tRNA(Val) + 53 Ile-tRNA(Ile) + 52 Leu-tRNA(Leu) + 11 Trp-tRNA(Trp) + 8 Met-tRNA(Met) + 11 Cys-tRNA(Cys) + 7 His-tRNA(His) + 17 Tyr-tRNA(Tyr) + 44 Ala-tRNA(Ala) + 14 Asn-tRNA(Asn) + 11 Gln-tRNA(Gln) + 49 Gly-tRNA(Gly) + 24 Lys-tRNA(Lys) + 29 Phe-tRNA(Phe) + 11 Pro-tRNA(Pro) + 34 Ser-tRNA(Ser) + 25 Thr-tRNA(Thr) + 15 Asp-tRNA(Asp) + 16 s_0428 + 13 s_0748 → 1918 H+ + 959 ADP + 1918 phosphate + 959 GDP + 35 tRNA(Val), cytoplasmic + 53 tRNA(Ile), cytoplasmic + 52 tRNA(Leu), cytoplasmic + 11 tRNA(Trp), cytoplasmic + 8 tRNA(Met), cytoplasmic + 11 tRNA(Cys), cytoplasmic + 7 tRNA(His), cytoplasmic + 17 tRNA(Tyr), cytoplasmic + 44 tRNA(Ala), cytoplasmic + 14 tRNA(Asn), cytoplasmic + 11 tRNA(Gln), cytoplasmic + 49 tRNA(Gly), cytoplasmic + 24 tRNA(Lys), cytoplasmic + 29 tRNA(Phe), cytoplasmic + 11 tRNA(Pro), cytoplasmic + 34 tRNA(Ser), cytoplasmic + 25 tRNA(Thr), cytoplasmic + 15 tRNA(Asp), cytoplasmic + KLMA 70459 peptide + 16 s_1583 + 13 s_1591  (cytoplasm)

15636. r_KLMA_70462_peptide_translation
   1041 ATP + 2082 H2O + 1041 GTP + 39 Val-tRNA(Val) + 33 Ile-tRNA(Ile) + 46 Leu-tRNA(Leu) + 15 Trp-tRNA(Trp) + 19 Met-tRNA(Met) + 13 Cys-tRNA(Cys) + 8 His-tRNA(His) + 24 Tyr-tRNA(Tyr) + 50 Ala-tRNA(Ala) + 25 Asn-tRNA(Asn) + 7 Gln-tRNA(Gln) + 49 Gly-tRNA(Gly) + 15 Lys-tRNA(Lys) + 37 Phe-tRNA(Phe) + 16 Pro-tRNA(Pro) + 45 Ser-tRNA(Ser) + 30 Thr-tRNA(Thr) + 13 Asp-tRNA(Asp) + 17 s_0428 + 19 s_0748 → 2082 H+ + 1041 ADP + 2082 phosphate + 1041 GDP + 39 tRNA(Val), cytoplasmic + 33 tRNA(Ile), cytoplasmic + 46 tRNA(Leu), cytoplasmic + 15 tRNA(Trp), cytoplasmic + 19 tRNA(Met), cytoplasmic + 13 tRNA(Cys), cytoplasmic + 8 tRNA(His), cytoplasmic + 24 tRNA(Tyr), cytoplasmic + 50 tRNA(Ala), cytoplasmic + 25 tRNA(Asn), cytoplasmic + 7 tRNA(Gln), cytoplasmic + 49 tRNA(Gly), cytoplasmic + 15 tRNA(Lys), cytoplasmic + 37 tRNA(Phe), cytoplasmic + 16 tRNA(Pro), cytoplasmic + 45 tRNA(Ser), cytoplasmic + 30 tRNA(Thr), cytoplasmic + 13 tRNA(Asp), cytoplasmic + KLMA 70462 peptide + 17 s_1583 + 19 s_1591  (cytoplasm)

15637. r_KLMA_80005_peptide_translation
   913 ATP + 1826 H2O + 913 GTP + 44 Val-tRNA(Val) + 27 Ile-tRNA(Ile) + 36 Leu-tRNA(Leu) + 8 Trp-tRNA(Trp) + 16 Met-tRNA(Met) + 9 Cys-tRNA(Cys) + 7 His-tRNA(His) + 17 Tyr-tRNA(Tyr) + 43 Ala-tRNA(Ala) + 24 Asn-tRNA(Asn) + 11 Gln-tRNA(Gln) + 32 Gly-tRNA(Gly) + 23 Lys-tRNA(Lys) + 34 Phe-tRNA(Phe) + 19 Pro-tRNA(Pro) + 34 Ser-tRNA(Ser) + 20 Thr-tRNA(Thr) + 11 Asp-tRNA(Asp) + 20 s_0428 + 21 s_0748 → 1826 H+ + 913 ADP + 1826 phosphate + 913 GDP + 44 tRNA(Val), cytoplasmic + 27 tRNA(Ile), cytoplasmic + 36 tRNA(Leu), cytoplasmic + 8 tRNA(Trp), cytoplasmic + 16 tRNA(Met), cytoplasmic + 9 tRNA(Cys), cytoplasmic + 7 tRNA(His), cytoplasmic + 17 tRNA(Tyr), cytoplasmic + 43 tRNA(Ala), cytoplasmic + 24 tRNA(Asn), cytoplasmic + 11 tRNA(Gln), cytoplasmic + 32 tRNA(Gly), cytoplasmic + 23 tRNA(Lys), cytoplasmic + 34 tRNA(Phe), cytoplasmic + 19 tRNA(Pro), cytoplasmic + 34 tRNA(Ser), cytoplasmic + 20 tRNA(Thr), cytoplasmic + 11 tRNA(Asp), cytoplasmic + KLMA 80005 peptide + 20 s_1583 + 21 s_1591  (cytoplasm)

15638. r_KLMA_80006_peptide_translation
   1145 ATP + 2290 H2O + 1145 GTP + 42 Val-tRNA(Val) + 59 Ile-tRNA(Ile) + 49 Leu-tRNA(Leu) + 14 Trp-tRNA(Trp) + 17 Met-tRNA(Met) + 10 Cys-tRNA(Cys) + 7 His-tRNA(His) + 19 Tyr-tRNA(Tyr) + 53 Ala-tRNA(Ala) + 25 Asn-tRNA(Asn) + 18 Gln-tRNA(Gln) + 44 Gly-tRNA(Gly) + 23 Lys-tRNA(Lys) + 38 Phe-tRNA(Phe) + 18 Pro-tRNA(Pro) + 53 Ser-tRNA(Ser) + 36 Thr-tRNA(Thr) + 16 Asp-tRNA(Asp) + 12 s_0428 + 19 s_0748 → 2290 H+ + 1145 ADP + 2290 phosphate + 1145 GDP + 42 tRNA(Val), cytoplasmic + 59 tRNA(Ile), cytoplasmic + 49 tRNA(Leu), cytoplasmic + 14 tRNA(Trp), cytoplasmic + 17 tRNA(Met), cytoplasmic + 10 tRNA(Cys), cytoplasmic + 7 tRNA(His), cytoplasmic + 19 tRNA(Tyr), cytoplasmic + 53 tRNA(Ala), cytoplasmic + 25 tRNA(Asn), cytoplasmic + 18 tRNA(Gln), cytoplasmic + 44 tRNA(Gly), cytoplasmic + 23 tRNA(Lys), cytoplasmic + 38 tRNA(Phe), cytoplasmic + 18 tRNA(Pro), cytoplasmic + 53 tRNA(Ser), cytoplasmic + 36 tRNA(Thr), cytoplasmic + 16 tRNA(Asp), cytoplasmic + KLMA 80006 peptide + 12 s_1583 + 19 s_1591  (cytoplasm)

15639. r_KLMA_80007_peptide_translation
   1135 ATP + 2270 H2O + 1135 GTP + 38 Val-tRNA(Val) + 61 Ile-tRNA(Ile) + 50 Leu-tRNA(Leu) + 13 Trp-tRNA(Trp) + 17 Met-tRNA(Met) + 11 Cys-tRNA(Cys) + 10 His-tRNA(His) + 18 Tyr-tRNA(Tyr) + 54 Ala-tRNA(Ala) + 24 Asn-tRNA(Asn) + 13 Gln-tRNA(Gln) + 44 Gly-tRNA(Gly) + 27 Lys-tRNA(Lys) + 39 Phe-tRNA(Phe) + 21 Pro-tRNA(Pro) + 55 Ser-tRNA(Ser) + 25 Thr-tRNA(Thr) + 15 Asp-tRNA(Asp) + 10 s_0428 + 22 s_0748 → 2270 H+ + 1135 ADP + 2270 phosphate + 1135 GDP + 38 tRNA(Val), cytoplasmic + 61 tRNA(Ile), cytoplasmic + 50 tRNA(Leu), cytoplasmic + 13 tRNA(Trp), cytoplasmic + 17 tRNA(Met), cytoplasmic + 11 tRNA(Cys), cytoplasmic + 10 tRNA(His), cytoplasmic + 18 tRNA(Tyr), cytoplasmic + 54 tRNA(Ala), cytoplasmic + 24 tRNA(Asn), cytoplasmic + 13 tRNA(Gln), cytoplasmic + 44 tRNA(Gly), cytoplasmic + 27 tRNA(Lys), cytoplasmic + 39 tRNA(Phe), cytoplasmic + 21 tRNA(Pro), cytoplasmic + 55 tRNA(Ser), cytoplasmic + 25 tRNA(Thr), cytoplasmic + 15 tRNA(Asp), cytoplasmic + KLMA 80007 peptide + 10 s_1583 + 22 s_1591  (cytoplasm)

15640. r_KLMA_80015_peptide_translation
   1169 ATP + 2338 H2O + 1169 GTP + 47 Val-tRNA(Val) + 42 Ile-tRNA(Ile) + 54 Leu-tRNA(Leu) + 18 Trp-tRNA(Trp) + 24 Met-tRNA(Met) + 9 Cys-tRNA(Cys) + 12 His-tRNA(His) + 29 Tyr-tRNA(Tyr) + 36 Ala-tRNA(Ala) + 30 Asn-tRNA(Asn) + 17 Gln-tRNA(Gln) + 45 Gly-tRNA(Gly) + 17 Lys-tRNA(Lys) + 37 Phe-tRNA(Phe) + 23 Pro-tRNA(Pro) + 54 Ser-tRNA(Ser) + 28 Thr-tRNA(Thr) + 20 Asp-tRNA(Asp) + 24 s_0428 + 18 s_0748 → 2338 H+ + 1169 ADP + 2338 phosphate + 1169 GDP + 47 tRNA(Val), cytoplasmic + 42 tRNA(Ile), cytoplasmic + 54 tRNA(Leu), cytoplasmic + 18 tRNA(Trp), cytoplasmic + 24 tRNA(Met), cytoplasmic + 9 tRNA(Cys), cytoplasmic + 12 tRNA(His), cytoplasmic + 29 tRNA(Tyr), cytoplasmic + 36 tRNA(Ala), cytoplasmic + 30 tRNA(Asn), cytoplasmic + 17 tRNA(Gln), cytoplasmic + 45 tRNA(Gly), cytoplasmic + 17 tRNA(Lys), cytoplasmic + 37 tRNA(Phe), cytoplasmic + 23 tRNA(Pro), cytoplasmic + 54 tRNA(Ser), cytoplasmic + 28 tRNA(Thr), cytoplasmic + 20 tRNA(Asp), cytoplasmic + KLMA 80015 peptide + 24 s_1583 + 18 s_1591  (cytoplasm)

15641. r_KLMA_80017_peptide_translation
   2299 ATP + 4598 H2O + 2299 GTP + 77 Val-tRNA(Val) + 63 Ile-tRNA(Ile) + 89 Leu-tRNA(Leu) + 10 Trp-tRNA(Trp) + 25 Met-tRNA(Met) + 19 Cys-tRNA(Cys) + 30 His-tRNA(His) + 39 Tyr-tRNA(Tyr) + 43 Ala-tRNA(Ala) + 63 Asn-tRNA(Asn) + 54 Gln-tRNA(Gln) + 74 Gly-tRNA(Gly) + 73 Lys-tRNA(Lys) + 51 Phe-tRNA(Phe) + 45 Pro-tRNA(Pro) + 124 Ser-tRNA(Ser) + 72 Thr-tRNA(Thr) + 60 Asp-tRNA(Asp) + 74 s_0428 + 64 s_0748 → 4598 H+ + 2299 ADP + 4598 phosphate + 2299 GDP + 77 tRNA(Val), cytoplasmic + 63 tRNA(Ile), cytoplasmic + 89 tRNA(Leu), cytoplasmic + 10 tRNA(Trp), cytoplasmic + 25 tRNA(Met), cytoplasmic + 19 tRNA(Cys), cytoplasmic + 30 tRNA(His), cytoplasmic + 39 tRNA(Tyr), cytoplasmic + 43 tRNA(Ala), cytoplasmic + 63 tRNA(Asn), cytoplasmic + 54 tRNA(Gln), cytoplasmic + 74 tRNA(Gly), cytoplasmic + 73 tRNA(Lys), cytoplasmic + 51 tRNA(Phe), cytoplasmic + 45 tRNA(Pro), cytoplasmic + 124 tRNA(Ser), cytoplasmic + 72 tRNA(Thr), cytoplasmic + 60 tRNA(Asp), cytoplasmic + KLMA 80017 peptide + 74 s_1583 + 64 s_1591  (cytoplasm)

15642. r_KLMA_80018_peptide_translation
   1855 ATP + 3710 H2O + 1855 GTP + 60 Val-tRNA(Val) + 58 Ile-tRNA(Ile) + 73 Leu-tRNA(Leu) + 10 Trp-tRNA(Trp) + 23 Met-tRNA(Met) + 18 Cys-tRNA(Cys) + 24 His-tRNA(His) + 37 Tyr-tRNA(Tyr) + 30 Ala-tRNA(Ala) + 53 Asn-tRNA(Asn) + 39 Gln-tRNA(Gln) + 57 Gly-tRNA(Gly) + 56 Lys-tRNA(Lys) + 46 Phe-tRNA(Phe) + 32 Pro-tRNA(Pro) + 103 Ser-tRNA(Ser) + 53 Thr-tRNA(Thr) + 50 Asp-tRNA(Asp) + 55 s_0428 + 50 s_0748 → 3710 H+ + 1855 ADP + 3710 phosphate + 1855 GDP + 60 tRNA(Val), cytoplasmic + 58 tRNA(Ile), cytoplasmic + 73 tRNA(Leu), cytoplasmic + 10 tRNA(Trp), cytoplasmic + 23 tRNA(Met), cytoplasmic + 18 tRNA(Cys), cytoplasmic + 24 tRNA(His), cytoplasmic + 37 tRNA(Tyr), cytoplasmic + 30 tRNA(Ala), cytoplasmic + 53 tRNA(Asn), cytoplasmic + 39 tRNA(Gln), cytoplasmic + 57 tRNA(Gly), cytoplasmic + 56 tRNA(Lys), cytoplasmic + 46 tRNA(Phe), cytoplasmic + 32 tRNA(Pro), cytoplasmic + 103 tRNA(Ser), cytoplasmic + 53 tRNA(Thr), cytoplasmic + 50 tRNA(Asp), cytoplasmic + KLMA 80018 peptide + 55 s_1583 + 50 s_1591  (cytoplasm)

15643. r_KLMA_80021_peptide_translation
   1573 ATP + 3146 H2O + 1573 GTP + 60 Val-tRNA(Val) + 53 Ile-tRNA(Ile) + 74 Leu-tRNA(Leu) + 2 Trp-tRNA(Trp) + 20 Met-tRNA(Met) + 6 Cys-tRNA(Cys) + 17 His-tRNA(His) + 19 Tyr-tRNA(Tyr) + 55 Ala-tRNA(Ala) + 30 Asn-tRNA(Asn) + 27 Gln-tRNA(Gln) + 72 Gly-tRNA(Gly) + 46 Lys-tRNA(Lys) + 39 Phe-tRNA(Phe) + 20 Pro-tRNA(Pro) + 69 Ser-tRNA(Ser) + 49 Thr-tRNA(Thr) + 36 Asp-tRNA(Asp) + 51 s_0428 + 41 s_0748 → 3146 H+ + 1573 ADP + 3146 phosphate + 1573 GDP + 60 tRNA(Val), cytoplasmic + 53 tRNA(Ile), cytoplasmic + 74 tRNA(Leu), cytoplasmic + 2 tRNA(Trp), cytoplasmic + 20 tRNA(Met), cytoplasmic + 6 tRNA(Cys), cytoplasmic + 17 tRNA(His), cytoplasmic + 19 tRNA(Tyr), cytoplasmic + 55 tRNA(Ala), cytoplasmic + 30 tRNA(Asn), cytoplasmic + 27 tRNA(Gln), cytoplasmic + 72 tRNA(Gly), cytoplasmic + 46 tRNA(Lys), cytoplasmic + 39 tRNA(Phe), cytoplasmic + 20 tRNA(Pro), cytoplasmic + 69 tRNA(Ser), cytoplasmic + 49 tRNA(Thr), cytoplasmic + 36 tRNA(Asp), cytoplasmic + KLMA 80021 peptide + 51 s_1583 + 41 s_1591  (cytoplasm)

15644. r_KLMA_80026_peptide_translation
   1087 ATP + 2174 H2O + 1087 GTP + 40 Val-tRNA(Val) + 25 Ile-tRNA(Ile) + 61 Leu-tRNA(Leu) + 4 Trp-tRNA(Trp) + 8 Met-tRNA(Met) + 8 Cys-tRNA(Cys) + 15 His-tRNA(His) + 19 Tyr-tRNA(Tyr) + 51 Ala-tRNA(Ala) + 21 Asn-tRNA(Asn) + 33 Gln-tRNA(Gln) + 28 Gly-tRNA(Gly) + 30 Lys-tRNA(Lys) + 21 Phe-tRNA(Phe) + 20 Pro-tRNA(Pro) + 49 Ser-tRNA(Ser) + 34 Thr-tRNA(Thr) + 29 Asp-tRNA(Asp) + 14 s_0428 + 33 s_0748 → 2174 H+ + 1087 ADP + 2174 phosphate + 1087 GDP + 40 tRNA(Val), cytoplasmic + 25 tRNA(Ile), cytoplasmic + 61 tRNA(Leu), cytoplasmic + 4 tRNA(Trp), cytoplasmic + 8 tRNA(Met), cytoplasmic + 8 tRNA(Cys), cytoplasmic + 15 tRNA(His), cytoplasmic + 19 tRNA(Tyr), cytoplasmic + 51 tRNA(Ala), cytoplasmic + 21 tRNA(Asn), cytoplasmic + 33 tRNA(Gln), cytoplasmic + 28 tRNA(Gly), cytoplasmic + 30 tRNA(Lys), cytoplasmic + 21 tRNA(Phe), cytoplasmic + 20 tRNA(Pro), cytoplasmic + 49 tRNA(Ser), cytoplasmic + 34 tRNA(Thr), cytoplasmic + 29 tRNA(Asp), cytoplasmic + KLMA 80026 peptide + 14 s_1583 + 33 s_1591  (cytoplasm)

15645. r_KLMA_80028_peptide_translation
   969 ATP + 1938 H2O + 969 GTP + 36 Val-tRNA(Val) + 31 Ile-tRNA(Ile) + 45 Leu-tRNA(Leu) + 2 Trp-tRNA(Trp) + 12 Met-tRNA(Met) + 4 Cys-tRNA(Cys) + 14 His-tRNA(His) + 6 Tyr-tRNA(Tyr) + 46 Ala-tRNA(Ala) + 27 Asn-tRNA(Asn) + 23 Gln-tRNA(Gln) + 39 Gly-tRNA(Gly) + 34 Lys-tRNA(Lys) + 19 Phe-tRNA(Phe) + 20 Pro-tRNA(Pro) + 35 Ser-tRNA(Ser) + 23 Thr-tRNA(Thr) + 16 Asp-tRNA(Asp) + 16 s_0428 + 36 s_0748 → 1938 H+ + 969 ADP + 1938 phosphate + 969 GDP + 36 tRNA(Val), cytoplasmic + 31 tRNA(Ile), cytoplasmic + 45 tRNA(Leu), cytoplasmic + 2 tRNA(Trp), cytoplasmic + 12 tRNA(Met), cytoplasmic + 4 tRNA(Cys), cytoplasmic + 14 tRNA(His), cytoplasmic + 6 tRNA(Tyr), cytoplasmic + 46 tRNA(Ala), cytoplasmic + 27 tRNA(Asn), cytoplasmic + 23 tRNA(Gln), cytoplasmic + 39 tRNA(Gly), cytoplasmic + 34 tRNA(Lys), cytoplasmic + 19 tRNA(Phe), cytoplasmic + 20 tRNA(Pro), cytoplasmic + 35 tRNA(Ser), cytoplasmic + 23 tRNA(Thr), cytoplasmic + 16 tRNA(Asp), cytoplasmic + KLMA 80028 peptide + 16 s_1583 + 36 s_1591  (cytoplasm)

15646. r_KLMA_80037_peptide_translation
   1151 ATP + 2302 H2O + 1151 GTP + 32 Val-tRNA(Val) + 48 Ile-tRNA(Ile) + 71 Leu-tRNA(Leu) + 16 Trp-tRNA(Trp) + 13 Met-tRNA(Met) + 11 Cys-tRNA(Cys) + 13 His-tRNA(His) + 35 Tyr-tRNA(Tyr) + 35 Ala-tRNA(Ala) + 28 Asn-tRNA(Asn) + 16 Gln-tRNA(Gln) + 31 Gly-tRNA(Gly) + 28 Lys-tRNA(Lys) + 50 Phe-tRNA(Phe) + 31 Pro-tRNA(Pro) + 48 Ser-tRNA(Ser) + 20 Thr-tRNA(Thr) + 17 Asp-tRNA(Asp) + 18 s_0428 + 14 s_0748 → 2302 H+ + 1151 ADP + 2302 phosphate + 1151 GDP + 32 tRNA(Val), cytoplasmic + 48 tRNA(Ile), cytoplasmic + 71 tRNA(Leu), cytoplasmic + 16 tRNA(Trp), cytoplasmic + 13 tRNA(Met), cytoplasmic + 11 tRNA(Cys), cytoplasmic + 13 tRNA(His), cytoplasmic + 35 tRNA(Tyr), cytoplasmic + 35 tRNA(Ala), cytoplasmic + 28 tRNA(Asn), cytoplasmic + 16 tRNA(Gln), cytoplasmic + 31 tRNA(Gly), cytoplasmic + 28 tRNA(Lys), cytoplasmic + 50 tRNA(Phe), cytoplasmic + 31 tRNA(Pro), cytoplasmic + 48 tRNA(Ser), cytoplasmic + 20 tRNA(Thr), cytoplasmic + 17 tRNA(Asp), cytoplasmic + KLMA 80037 peptide + 18 s_1583 + 14 s_1591  (cytoplasm)

15647. r_KLMA_80045_peptide_translation
   533 ATP + 1066 H2O + 533 GTP + 27 Val-tRNA(Val) + 7 Ile-tRNA(Ile) + 33 Leu-tRNA(Leu) + 7 Trp-tRNA(Trp) + 11 Met-tRNA(Met) + 3 Cys-tRNA(Cys) + 10 His-tRNA(His) + 10 Tyr-tRNA(Tyr) + 10 Ala-tRNA(Ala) + 10 Asn-tRNA(Asn) + 8 Gln-tRNA(Gln) + 16 Gly-tRNA(Gly) + 13 Lys-tRNA(Lys) + 20 Phe-tRNA(Phe) + 10 Pro-tRNA(Pro) + 25 Ser-tRNA(Ser) + 7 Thr-tRNA(Thr) + 12 Asp-tRNA(Asp) + 12 s_0428 + 15 s_0748 → 1066 H+ + 533 ADP + 1066 phosphate + 533 GDP + 27 tRNA(Val), cytoplasmic + 7 tRNA(Ile), cytoplasmic + 33 tRNA(Leu), cytoplasmic + 7 tRNA(Trp), cytoplasmic + 11 tRNA(Met), cytoplasmic + 3 tRNA(Cys), cytoplasmic + 10 tRNA(His), cytoplasmic + 10 tRNA(Tyr), cytoplasmic + 10 tRNA(Ala), cytoplasmic + 10 tRNA(Asn), cytoplasmic + 8 tRNA(Gln), cytoplasmic + 16 tRNA(Gly), cytoplasmic + 13 tRNA(Lys), cytoplasmic + 20 tRNA(Phe), cytoplasmic + 10 tRNA(Pro), cytoplasmic + 25 tRNA(Ser), cytoplasmic + 7 tRNA(Thr), cytoplasmic + 12 tRNA(Asp), cytoplasmic + KLMA 80045 peptide + 12 s_1583 + 15 s_1591  (cytoplasm)

15648. r_KLMA_80049_peptide_translation
   1007 ATP + 2014 H2O + 1007 GTP + 29 Val-tRNA(Val) + 18 Ile-tRNA(Ile) + 56 Leu-tRNA(Leu) + 7 Trp-tRNA(Trp) + 17 Met-tRNA(Met) + 3 Cys-tRNA(Cys) + 16 His-tRNA(His) + 24 Tyr-tRNA(Tyr) + 26 Ala-tRNA(Ala) + 22 Asn-tRNA(Asn) + 11 Gln-tRNA(Gln) + 35 Gly-tRNA(Gly) + 39 Lys-tRNA(Lys) + 29 Phe-tRNA(Phe) + 24 Pro-tRNA(Pro) + 26 Ser-tRNA(Ser) + 20 Thr-tRNA(Thr) + 39 Asp-tRNA(Asp) + 24 s_0428 + 38 s_0748 → 2014 H+ + 1007 ADP + 2014 phosphate + 1007 GDP + 29 tRNA(Val), cytoplasmic + 18 tRNA(Ile), cytoplasmic + 56 tRNA(Leu), cytoplasmic + 7 tRNA(Trp), cytoplasmic + 17 tRNA(Met), cytoplasmic + 3 tRNA(Cys), cytoplasmic + 16 tRNA(His), cytoplasmic + 24 tRNA(Tyr), cytoplasmic + 26 tRNA(Ala), cytoplasmic + 22 tRNA(Asn), cytoplasmic + 11 tRNA(Gln), cytoplasmic + 35 tRNA(Gly), cytoplasmic + 39 tRNA(Lys), cytoplasmic + 29 tRNA(Phe), cytoplasmic + 24 tRNA(Pro), cytoplasmic + 26 tRNA(Ser), cytoplasmic + 20 tRNA(Thr), cytoplasmic + 39 tRNA(Asp), cytoplasmic + KLMA 80049 peptide + 24 s_1583 + 38 s_1591  (cytoplasm)

15649. r_KLMA_80050_peptide_translation
   667 ATP + 1334 H2O + 667 GTP + 30 Val-tRNA(Val) + 27 Ile-tRNA(Ile) + 24 Leu-tRNA(Leu) + 6 Trp-tRNA(Trp) + 7 Met-tRNA(Met) + 9 Cys-tRNA(Cys) + 8 His-tRNA(His) + 13 Tyr-tRNA(Tyr) + 12 Ala-tRNA(Ala) + 18 Asn-tRNA(Asn) + 9 Gln-tRNA(Gln) + 24 Gly-tRNA(Gly) + 17 Lys-tRNA(Lys) + 12 Phe-tRNA(Phe) + 15 Pro-tRNA(Pro) + 27 Ser-tRNA(Ser) + 15 Thr-tRNA(Thr) + 21 Asp-tRNA(Asp) + 12 s_0428 + 27 s_0748 → 1334 H+ + 667 ADP + 1334 phosphate + 667 GDP + 30 tRNA(Val), cytoplasmic + 27 tRNA(Ile), cytoplasmic + 24 tRNA(Leu), cytoplasmic + 6 tRNA(Trp), cytoplasmic + 7 tRNA(Met), cytoplasmic + 9 tRNA(Cys), cytoplasmic + 8 tRNA(His), cytoplasmic + 13 tRNA(Tyr), cytoplasmic + 12 tRNA(Ala), cytoplasmic + 18 tRNA(Asn), cytoplasmic + 9 tRNA(Gln), cytoplasmic + 24 tRNA(Gly), cytoplasmic + 17 tRNA(Lys), cytoplasmic + 12 tRNA(Phe), cytoplasmic + 15 tRNA(Pro), cytoplasmic + 27 tRNA(Ser), cytoplasmic + 15 tRNA(Thr), cytoplasmic + 21 tRNA(Asp), cytoplasmic + KLMA 80050 peptide + 12 s_1583 + 27 s_1591  (cytoplasm)

15650. r_KLMA_80051_peptide_translation
   1229 ATP + 2458 H2O + 1229 GTP + 43 Val-tRNA(Val) + 36 Ile-tRNA(Ile) + 44 Leu-tRNA(Leu) + 7 Trp-tRNA(Trp) + 16 Met-tRNA(Met) + 5 Cys-tRNA(Cys) + 13 His-tRNA(His) + 24 Tyr-tRNA(Tyr) + 49 Ala-tRNA(Ala) + 22 Asn-tRNA(Asn) + 27 Gln-tRNA(Gln) + 39 Gly-tRNA(Gly) + 41 Lys-tRNA(Lys) + 36 Phe-tRNA(Phe) + 31 Pro-tRNA(Pro) + 34 Ser-tRNA(Ser) + 43 Thr-tRNA(Thr) + 35 Asp-tRNA(Asp) + 25 s_0428 + 44 s_0748 → 2458 H+ + 1229 ADP + 2458 phosphate + 1229 GDP + 43 tRNA(Val), cytoplasmic + 36 tRNA(Ile), cytoplasmic + 44 tRNA(Leu), cytoplasmic + 7 tRNA(Trp), cytoplasmic + 16 tRNA(Met), cytoplasmic + 5 tRNA(Cys), cytoplasmic + 13 tRNA(His), cytoplasmic + 24 tRNA(Tyr), cytoplasmic + 49 tRNA(Ala), cytoplasmic + 22 tRNA(Asn), cytoplasmic + 27 tRNA(Gln), cytoplasmic + 39 tRNA(Gly), cytoplasmic + 41 tRNA(Lys), cytoplasmic + 36 tRNA(Phe), cytoplasmic + 31 tRNA(Pro), cytoplasmic + 34 tRNA(Ser), cytoplasmic + 43 tRNA(Thr), cytoplasmic + 35 tRNA(Asp), cytoplasmic + KLMA 80051 peptide + 25 s_1583 + 44 s_1591  (cytoplasm)

15651. r_KLMA_80054_peptide_translation
   1159 ATP + 2318 H2O + 1159 GTP + 45 Val-tRNA(Val) + 48 Ile-tRNA(Ile) + 64 Leu-tRNA(Leu) + 15 Trp-tRNA(Trp) + 12 Met-tRNA(Met) + 10 Cys-tRNA(Cys) + 8 His-tRNA(His) + 15 Tyr-tRNA(Tyr) + 51 Ala-tRNA(Ala) + 26 Asn-tRNA(Asn) + 9 Gln-tRNA(Gln) + 41 Gly-tRNA(Gly) + 32 Lys-tRNA(Lys) + 34 Phe-tRNA(Phe) + 22 Pro-tRNA(Pro) + 56 Ser-tRNA(Ser) + 28 Thr-tRNA(Thr) + 23 Asp-tRNA(Asp) + 16 s_0428 + 24 s_0748 → 2318 H+ + 1159 ADP + 2318 phosphate + 1159 GDP + 45 tRNA(Val), cytoplasmic + 48 tRNA(Ile), cytoplasmic + 64 tRNA(Leu), cytoplasmic + 15 tRNA(Trp), cytoplasmic + 12 tRNA(Met), cytoplasmic + 10 tRNA(Cys), cytoplasmic + 8 tRNA(His), cytoplasmic + 15 tRNA(Tyr), cytoplasmic + 51 tRNA(Ala), cytoplasmic + 26 tRNA(Asn), cytoplasmic + 9 tRNA(Gln), cytoplasmic + 41 tRNA(Gly), cytoplasmic + 32 tRNA(Lys), cytoplasmic + 34 tRNA(Phe), cytoplasmic + 22 tRNA(Pro), cytoplasmic + 56 tRNA(Ser), cytoplasmic + 28 tRNA(Thr), cytoplasmic + 23 tRNA(Asp), cytoplasmic + KLMA 80054 peptide + 16 s_1583 + 24 s_1591  (cytoplasm)